# Nucleotide metabolism - Ehrlichia chaffeensis Osceola
KEGG pathway echs01232
Organism: Ehrlichia chaffeensis Osceola (Prokaryotes > Bacteria > Alphaproteobacteria > Ehrlichia)
Projected from a reference pathway through KEGG orthologs, so not all of it need apply to this organism.
Only part of this genome's gene assignments is listed here.
Class: Pathway map

Deoxyribonucleotide biosynthesis, ADP/GDP/CDP/UDP => dATP/dGTP/dCTP/dUTP (module M00053, complete in this genome):
1. ADP => dADP. dADP + Thioredoxin disulfide + H2O <=> Thioredoxin + ADP (R02017, EC 1.17.4.1). Catalysed by ribonucleoside-diphosphate reductase alpha chain: ECHOSC_0402; ribonucleoside-diphosphate reductase beta chain: ECHOSC_0688.
2. dADP <=> dATP. ATP + dADP <=> ADP + dATP (R01137, EC 2.7.4.6). Catalysed by nucleoside-diphosphate kinase: ECHOSC_0067.
3. New starting compound: GDP => dGDP. dGDP + Thioredoxin disulfide + H2O <=> GDP + Thioredoxin (R02019, EC 1.17.4.1). Catalysed by ribonucleoside-diphosphate reductase alpha chain: ECHOSC_0402; ribonucleoside-diphosphate reductase beta chain: ECHOSC_0688.
4. dGDP <=> dGTP. ATP + dGDP <=> ADP + dGTP (R01857, EC 2.7.4.6). Catalysed by nucleoside-diphosphate kinase: ECHOSC_0067.
5. New starting compound: CDP => dCDP. dCDP + Thioredoxin disulfide + H2O <=> Thioredoxin + CDP (R02024, EC 1.17.4.1). Catalysed by ribonucleoside-diphosphate reductase alpha chain: ECHOSC_0402; ribonucleoside-diphosphate reductase beta chain: ECHOSC_0688.
6. dCDP <=> dCTP. ATP + dCDP <=> ADP + dCTP (R02326, EC 2.7.4.6). Catalysed by nucleoside-diphosphate kinase: ECHOSC_0067.
7. New starting compound: UDP <=> dUDP. dUDP + Thioredoxin disulfide + H2O <=> Thioredoxin + UDP (R02018, EC 1.17.4.1). Catalysed by ribonucleoside-diphosphate reductase alpha chain: ECHOSC_0402; ribonucleoside-diphosphate reductase beta chain: ECHOSC_0688.
8. dUDP <=> dUTP. ATP + dUDP <=> ADP + dUTP (R02331, EC 2.7.4.6). Catalysed by nucleoside-diphosphate kinase: ECHOSC_0067.

Pyrimidine deoxyribonucleotide biosynthesis, UDP => dTTP (module M00938, complete in this genome):
1. UDP <=> dUDP. Reaction R02018 (ECHOSC_0402, ECHOSC_0688), as in step 7 of module M00053.
2. dUDP <=> dUTP. Reaction R02331 (ECHOSC_0067), as in step 8 of module M00053.
3. dUTP => dUMP. dUTP + H2O <=> dUMP + Diphosphate (R02100, EC 3.6.1.23). Catalysed by dUTP diphosphatase: dut (ECHOSC_0444).
4. dUMP => dTMP. 5,10-Methylenetetrahydrofolate + dUMP + NADPH + H+ <=> Tetrahydrofolate + dTMP + NADP+ (R06613, EC 2.1.1.148). Catalysed by thymidylate synthase (FAD): thyX (ECHOSC_0275).
5. dTMP => dTDP. ATP + dTMP <=> ADP + dTDP (R02094, EC 2.7.4.9). Catalysed by dTMP kinase: tmk (ECHOSC_0199).
6. dTDP <=> dTTP. ATP + dTDP <=> ADP + dTTP (R02093, EC 2.7.4.6). Catalysed by nucleoside-diphosphate kinase: ECHOSC_0067.

Guanine ribonucleotide biosynthesis, IMP => GDP,GTP (module M00050, complete in this genome):
1. IMP => Xanthosine 5'-phosphate. IMP + NAD+ + H2O <=> Xanthosine 5'-phosphate + NADH + H+ (R01130, EC 1.1.1.205). Catalysed by IMP dehydrogenase: guaB (ECHOSC_0195).
2. Xanthosine 5'-phosphate => GMP. ATP + Xanthosine 5'-phosphate + Ammonia <=> AMP + Diphosphate + GMP (R01230, EC 6.3.5.2). Catalysed by GMP synthase (glutamine-hydrolysing): guaA (ECHOSC_0966). Alternatively: ATP + Xanthosine 5'-phosphate + L-Glutamine + H2O <=> AMP + Diphosphate + GMP + L-Glutamate (R01231, EC 6.3.5.2). Catalysed by GMP synthase (glutamine-hydrolysing): guaA.
3. GMP <=> GDP. ATP + GMP <=> ADP + GDP (R00332, EC 2.7.4.8). Catalysed by guanylate kinase: gmk (ECHOSC_0280).
4. GDP <=> GTP. ATP + GDP <=> ADP + GTP (R00330, EC 2.7.4.6). Catalysed by nucleoside-diphosphate kinase: ECHOSC_0067.

Pyrimidine ribonucleotide biosynthesis, UMP => UDP/UTP,CDP/CTP (module M00052, complete in this genome):
1. UMP <=> UDP. ATP + UMP <=> ADP + UDP (R00158, EC 2.7.4.22). Catalysed by uridylate kinase: pyrH (ECHOSC_0230).
2. UDP <=> UTP. ATP + UDP <=> ADP + UTP (R00156, EC 2.7.4.6). Catalysed by nucleoside-diphosphate kinase: ECHOSC_0067.
3. UTP => CTP. ATP + UTP + Ammonia <=> ADP + Orthophosphate + CTP (R00571, EC 6.3.4.2). Catalysed by CTP synthase: pyrG (ECHOSC_0917). Alternatively: ATP + UTP + L-Glutamine + H2O <=> ADP + Orthophosphate + CTP + L-Glutamate (R00573, EC 6.3.4.2). Catalysed by CTP synthase: pyrG.
4. CTP <=> CDP. ATP + CDP <=> ADP + CTP (R00570, EC 2.7.4.6). Catalysed by nucleoside-diphosphate kinase: ECHOSC_0067.

Adenine ribonucleotide biosynthesis, IMP => ADP,ATP (module M00049, complete in this genome):
1. IMP => N6-(1,2-Dicarboxyethyl)-AMP. GTP + IMP + L-Aspartate <=> GDP + Orthophosphate + N6-(1,2-Dicarboxyethyl)-AMP (R01135, EC 6.3.4.4). Catalysed by adenylosuccinate synthase: purA (ECHOSC_0404).
2. N6-(1,2-Dicarboxyethyl)-AMP => AMP. N6-(1,2-Dicarboxyethyl)-AMP <=> Fumarate + AMP (R01083, EC 4.3.2.2). Catalysed by adenylosuccinate lyase: purB (ECHOSC_0766).
3. AMP <=> ADP. ATP + AMP <=> 2 ADP (R00127, EC 2.7.4.3). Catalysed by adenylate kinase: ECHOSC_0376.
4. ADP <=> ATP. ATP + NDP <=> ADP + Nucleoside triphosphate (R00331, EC 2.7.4.6). Catalysed by nucleoside-diphosphate kinase: ECHOSC_0067.

Further reactions:
IMP => Inosine. IMP + H2O <=> Inosine + Orthophosphate (R01126, EC 3.1.3.5). Catalysed by 5'/3'-nucleotidase: surE (ECHOSC_0711).
AMP => Adenosine. AMP + H2O <=> Adenosine + Orthophosphate (R00183, EC 3.1.3.5). Catalysed by 5'/3'-nucleotidase: surE.
GMP => Guanosine. GMP + H2O <=> Guanosine + Orthophosphate (R01227, EC 3.1.3.5). Catalysed by 5'/3'-nucleotidase: surE.
dGTP => Deoxyguanosine. dGTP + H2O <=> Deoxyguanosine + Triphosphate (R01856, EC 3.1.5.1). Catalysed by dGTPase: dgt (ECHOSC_0618).
dGMP => Deoxyguanosine. dGMP + H2O <=> Deoxyguanosine + Orthophosphate (R01968, EC 3.1.3.5). Catalysed by 5'/3'-nucleotidase: surE.
dGMP <=> dGDP. ATP + dGMP <=> ADP + dGDP (R02090, EC 2.7.4.8). Catalysed by guanylate kinase: gmk.
UMP => Uridine. UMP + H2O <=> Uridine + Orthophosphate (R00963, EC 3.1.3.5). Catalysed by 5'/3'-nucleotidase: surE.
CMP => Cytidine. CMP + H2O <=> Cytidine + Orthophosphate (R00511, EC 3.1.3.5). Catalysed by 5'/3'-nucleotidase: surE.
CMP <=> CDP. ATP + CMP <=> ADP + CDP (R00512, EC 2.7.4.25). Catalysed by CMP/dCMP kinase: cmk (ECHOSC_0350).
dUMP => dUDP. ATP + dUMP <=> ADP + dUDP (R02098, EC 2.7.4.9). Catalysed by dTMP kinase: tmk.
dUMP => Deoxyuridine. dUMP + H2O <=> Deoxyuridine + Orthophosphate (R02102, EC 3.1.3.5). Catalysed by 5'/3'-nucleotidase: surE.
dCMP => Deoxycytidine. dCMP + H2O <=> Deoxycytidine + Orthophosphate (R01664, EC 3.1.3.5). Catalysed by 5'/3'-nucleotidase: surE.
dCMP <=> dCDP. ATP + dCMP <=> ADP + dCDP (R01665, EC 2.7.4.25). Catalysed by CMP/dCMP kinase: cmk.
dCTP => dUTP. dCTP + H2O <=> dUTP + Ammonia (R02325, EC 3.5.4.13). Catalysed by dCTP deaminase: dcd (ECHOSC_0254).
dTMP => Thymidine. dTMP + H2O <=> Thymidine + Orthophosphate (R01569, EC 3.1.3.5). Catalysed by 5'/3'-nucleotidase: surE.
dTTP => dTMP. dTTP + H2O <=> dTMP + Diphosphate (R11323, EC 3.6.1.-). Catalysed by nucleoside triphosphate pyrophosphatase: maf (ECHOSC_0454).
Xanthosine 5'-phosphate => Xanthosine. Xanthosine 5'-phosphate + H2O <=> Xanthosine + Orthophosphate (R02719, EC 3.1.3.5). Catalysed by 5'/3'-nucleotidase: surE.
UTP => UMP. UTP + H2O <=> UMP + Diphosphate (R00662, EC 3.6.1.-). Catalysed by nucleoside triphosphate pyrophosphatase: maf.
CTP => CMP. CTP + H2O <=> CMP + Diphosphate (R00515, EC 3.6.1.-). Catalysed by nucleoside triphosphate pyrophosphatase: maf.
dIDP <=> dITP. ATP + dIDP <=> ADP + dITP (R03530, EC 2.7.4.6). Catalysed by nucleoside-diphosphate kinase: ECHOSC_0067.
2'-Deoxyinosine 5'-phosphate => Deoxyinosine. 2'-Deoxyinosine 5'-phosphate + H2O <=> Deoxyinosine + Orthophosphate (R12958, EC 3.1.3.5). Catalysed by 5'/3'-nucleotidase: surE.
IDP <=> ITP. ATP + IDP <=> ADP + ITP (R00722, EC 2.7.4.6). Catalysed by nucleoside-diphosphate kinase: ECHOSC_0067.
dAMP <=> dADP. ATP + dAMP <=> ADP + dADP (R01547, EC 2.7.4.3). Catalysed by adenylate kinase: ECHOSC_0376.
dAMP => Deoxyadenosine. dAMP + H2O <=> Deoxyadenosine + Orthophosphate (R02088, EC 3.1.3.5). Catalysed by 5'/3'-nucleotidase: surE.

Modules complete in this genome:
Adenine ribonucleotide biosynthesis, IMP => ADP,ATP (M00049)
Guanine ribonucleotide biosynthesis, IMP => GDP,GTP (M00050)
Pyrimidine ribonucleotide biosynthesis, UMP => UDP/UTP,CDP/CTP (M00052)
Deoxyribonucleotide biosynthesis, ADP/GDP/CDP/UDP => dATP/dGTP/dCTP/dUTP (M00053)
Pyrimidine deoxyribonucleotide biosynthesis, UDP => dTTP (M00938)
